One subsystem of halo_keggmodel_10 (Halo-GEM), a genome-scale metabolic model of an organism that the file does not name: 36 reactions and 47 genes.

1. 2-Methyl-3-oxopropanoate:NAD+ oxidoreductase (CoA-propanoylating), EC 1.2.1.27
   NAD+ + CoA + 2-Methyl-3-oxopropanoate -> NADH + CO2 + H+ + Propanoyl-CoA  (system)
   Genes: g1455 or g1505 or g0884 or g0820
   Note: Included by getKEGGModelFromOrganism (using HMMs)

2. acetyl-CoA:propanoyl-CoA 2-C-acetyltransferase;, EC 2.3.1.9, 2.3.1.16
   Acetyl-CoA + Propanoyl-CoA <-> CoA + 2-Methylacetoacetyl-CoA  (system)
   Genes: g3298 or g3308 or g2206
   Note: Included by getKEGGModelFromOrganism (using HMMs)

3. (2S,3S)-3-hydroxy-2-methylbutanoyl-CoA:NAD+ oxidoreductase, EC 1.1.1.35, 1.1.1.178
   NAD+ + (2S,3S)-3-Hydroxy-2-methylbutanoyl-CoA <-> NADH + H+ + 2-Methylacetoacetyl-CoA  (system)
   Genes: g3307
   Note: Included by getKEGGModelFromOrganism (using HMMs)

4. propanoyl-CoA:carbon-dioxide ligase (ADP-forming), EC 6.4.1.3
   ATP + Propanoyl-CoA + HCO3- <-> ADP + Orthophosphate + (S)-Methylmalonyl-CoA  (system)
   Genes: g0255 or g0079 or g0253
   Note: Included by getKEGGModelFromOrganism (using HMMs)

5. L-leucine:NAD+ oxidoreductase (deaminating), EC 1.4.1.9
   H2O + NAD+ + L-Leucine <-> NADH + Ammonia + H+ + 4-Methyl-2-oxopentanoate  (system)
   Genes: g2572 or g3417
   Note: Included by getKEGGModelFromOrganism (using HMMs)

6. L-Leucine:2-oxoglutarate aminotransferase, EC 2.6.1.6, 2.6.1.42, 2.6.1.67
   2-Oxoglutarate + L-Leucine <-> L-Glutamate + 4-Methyl-2-oxopentanoate  (system)
   Genes: g2635 or g2530
   Note: Included by getKEGGModelFromOrganism (using HMMs)

7. L-Valine:2-oxoglutarate aminotransferase, EC 2.6.1.6, 2.6.1.42
   2-Oxoglutarate + L-Valine <-> L-Glutamate + 3-Methyl-2-oxobutanoic acid  (system)
   Genes: g2635 or g2530
   Note: Included by getKEGGModelFromOrganism (using HMMs)

8. L-Isoleucine:2-oxoglutarate aminotransferase, EC 2.6.1.42
   2-Oxoglutarate + L-Isoleucine <-> L-Glutamate + (S)-3-Methyl-2-oxopentanoic acid  (system)
   Genes: g2635 or g2530
   Note: Included by getKEGGModelFromOrganism (using HMMs)

9. L-3-amino-isobutanoate:2-oxoglutarate aminotransferase, EC 2.6.1.22
   2-Oxoglutarate + L-3-Aminoisobutanoate <-> L-Glutamate + (S)-Methylmalonate semialdehyde  (system)
   Genes: g1461 or g2668 or g0505 or g2840 or g2210 or g1605
   Note: Included by getKEGGModelFromOrganism (using HMMs)

10. (S)-Methylmalonate semialdehyde:NAD+ oxidoreductase, EC 1.2.1.3
   H2O + NAD+ + (S)-Methylmalonate semialdehyde -> NADH + H+ + Methylmalonate  (system)
   Genes: g1006
   Note: Included by getKEGGModelFromOrganism (using HMMs)

11. methylmalonate:CoA ligase (AMP-forming), EC 6.2.1.-
   ATP + CoA + Methylmalonate -> Diphosphate + AMP + (R)-Methylmalonyl-CoA  (system)
   Genes: g3296 or g3257
   Note: Included by getKEGGModelFromOrganism (using HMMs)

12. L-Alanine:3-oxopropanoate aminotransferase, EC 2.6.1.18
   L-Alanine + (S)-Methylmalonate semialdehyde <-> Pyruvate + L-3-Aminoisobutanoate  (system)
   Genes: g2840 or g2210 or g1456
   Note: Included by getKEGGModelFromOrganism (using HMMs)

13. 3-Hydroxy-2-methylpropanoate:NAD+ oxidoreductase, EC 1.1.1.31, 1.1.1.35
   NAD+ + (S)-3-Hydroxyisobutyrate <-> NADH + H+ + (S)-Methylmalonate semialdehyde  (system)
   Genes: g0243 or g3025 or g3307
   Note: Included by getKEGGModelFromOrganism (using HMMs)

14. rxn07434, EC 1.2.4.4
   Thiamin diphosphate + (S)-3-Methyl-2-oxopentanoic acid -> CO2 + 2-Methyl-1-hydroxybutyl-ThPP  (system)
   Genes: g3756 or g3757
   Note: Included by getKEGGModelFromOrganism (using HMMs)

15. rxn07435, EC 1.2.4.4
   Enzyme N6-(lipoyl)lysine + 2-Methyl-1-hydroxybutyl-ThPP -> Thiamin diphosphate + [Dihydrolipoyllysine-residue (2-methylpropanoyl)transferase] S-(2-methylbutanoyl)dihydrolipoyllysine  (system)
   Genes: g3756 or g3757
   Note: Included by getKEGGModelFromOrganism (using HMMs)

16. rxn07430, EC 1.2.4.4
   Thiamin diphosphate + 3-Methyl-2-oxobutanoic acid -> CO2 + 2-Methyl-1-hydroxypropyl-ThPP  (system)
   Genes: g3756 or g3757
   Note: Included by getKEGGModelFromOrganism (using HMMs)

17. rxn07431, EC 1.2.4.4
   Enzyme N6-(lipoyl)lysine + 2-Methyl-1-hydroxypropyl-ThPP -> Thiamin diphosphate + [Dihydrolipoyllysine-residue (2-methylpropanoyl)transferase] S-(2-methylpropanoyl)dihydrolipoyllysine  (system)
   Genes: g3756 or g3757
   Note: Included by getKEGGModelFromOrganism (using HMMs)

18. rxn07432, EC 1.2.4.4
   Thiamin diphosphate + 4-Methyl-2-oxopentanoate -> CO2 + 3-Methyl-1-hydroxybutyl-ThPP  (system)
   Genes: g3756 or g3757
   Note: Included by getKEGGModelFromOrganism (using HMMs)

19. rxn07433, EC 1.2.4.4
   Enzyme N6-(lipoyl)lysine + 3-Methyl-1-hydroxybutyl-ThPP -> Thiamin diphosphate + [Dihydrolipoyllysine-residue (2-methylpropanoyl)transferase] S-(3-methylbutanoyl)dihydrolipoyllysine  (system)
   Genes: g3756 or g3757
   Note: Included by getKEGGModelFromOrganism (using HMMs)

20. 3-methylbutanoyl-CoA:enzyme N6-(dihydrolipoyl)lysine S-(3-methylbutanoyl)transferase, EC 2.3.1.168
   3-Methylbutanoyl-CoA + Enzyme N6-(dihydrolipoyl)lysine <-> CoA + [Dihydrolipoyllysine-residue (2-methylpropanoyl)transferase] S-(3-methylbutanoyl)dihydrolipoyllysine  (system)
   Genes: g3758
   Note: Included by getKEGGModelFromOrganism (using HMMs)

21. 2-methylpropanoyl-CoA:enzyme N6-(dihydrolipoyl)lysine S-(2-methylpropanoyl)transferase, EC 2.3.1.168
   2-Methylpropanoyl-CoA + Enzyme N6-(dihydrolipoyl)lysine <-> CoA + [Dihydrolipoyllysine-residue (2-methylpropanoyl)transferase] S-(2-methylpropanoyl)dihydrolipoyllysine  (system)
   Genes: g3758
   Note: Included by getKEGGModelFromOrganism (using HMMs)

22. (S)-2-methylbutanoyl-CoA:enzyme N6-(dihydrolipoyl)lysine S-(2-methylbutanoyl)transferase, EC 2.3.1.168
   Enzyme N6-(dihydrolipoyl)lysine + (S)-2-Methylbutanoyl-CoA <-> CoA + [Dihydrolipoyllysine-residue (2-methylpropanoyl)transferase] S-(2-methylbutanoyl)dihydrolipoyllysine  (system)
   Genes: g3758
   Note: Included by getKEGGModelFromOrganism (using HMMs)

23. L-valine:NAD+ oxidoreductase(deaminating), EC 1.4.1.9, 1.4.1.23
   H2O + NAD+ + L-Valine <-> NADH + Ammonia + H+ + 3-Methyl-2-oxobutanoic acid  (system)
   Genes: g2572 or g3417
   Note: Included by getKEGGModelFromOrganism (using HMMs)

24. (S)-3-hydroxy-3-methylglutaryl-CoA acetoacetate-lyase (acetyl-CoA-forming), EC 4.1.3.4
   (S)-3-Hydroxy-3-methylglutaryl-CoA <-> Acetyl-CoA + Acetoacetate  (system)
   Genes: g0256
   Note: Included by getKEGGModelFromOrganism (using HMMs)

25. Acetyl-CoA:acetyl-CoA C-acetyltransferase, EC 2.3.1.9
   2 Acetyl-CoA <-> CoA + Acetoacetyl-CoA  (system)
   Genes: g2299 or g3280 or g3298 or g2206
   Note: Included by getKEGGModelFromOrganism (using HMMs)

26. succinyl-CoA:acetoacetate CoA-transferase, EC 2.8.3.5
   Succinyl-CoA + Acetoacetate <-> Succinate + Acetoacetyl-CoA  (system)
   Genes: g3926 or g2208 or g3925
   Note: Included by getKEGGModelFromOrganism (using HMMs)

27. (S)-3-Hydroxy-3-methylglutaryl-CoA hydro-lyase (trans-3-methylglutaconyl-CoA-forming), EC 4.2.1.18
   (S)-3-Hydroxy-3-methylglutaryl-CoA <-> H2O + 3-Methylglutaconyl-CoA  (system)
   Genes: g1729 or g0254 or g2509 or g1178
   Note: Included by getKEGGModelFromOrganism (using HMMs)

28. 3-Methylcrotonoyl-CoA:carbon-dioxide ligase (ADP-forming), EC 6.4.1.4
   ATP + HCO3- + 3-Methylcrotonyl-CoA <-> ADP + Orthophosphate + 3-Methylglutaconyl-CoA  (system)
   Genes: g0255 or g0079 or g0253
   Note: Included by getKEGGModelFromOrganism (using HMMs)

29. 2-methylpropanoyl-CoA:(acceptor) 2,3-oxidoreductase, EC 1.3.8.1, 1.3.8.7, 1.3.99.12, 1.3.99.-
   Acceptor + 2-Methylpropanoyl-CoA <-> Reduced acceptor + 2-Methylprop-2-enoyl-CoA  (system)
   Genes: g0245 or g3297
   Note: Included by getKEGGModelFromOrganism (using HMMs)

30. (S)-2-methylbutanoyl-CoA:acceptor 2,3-oxidoreductase, EC 1.3.8.1, 1.3.8.7, 1.3.99.12
   Acceptor + (S)-2-Methylbutanoyl-CoA <-> Reduced acceptor + 2-Methylbut-2-enoyl-CoA  (system)
   Genes: g0245 or g3297
   Note: Included by getKEGGModelFromOrganism (using HMMs)

31. (2S,3S)-3-Hydroxy-2-methylbutanoyl-CoA hydro-liase, EC 4.2.1.17
   (2S,3S)-3-Hydroxy-2-methylbutanoyl-CoA <-> H2O + 2-Methylbut-2-enoyl-CoA  (system)
   Genes: g3307 or g1729 or g1628 or g2509 or g1178 or g0244
   Note: Included by getKEGGModelFromOrganism (using HMMs)

32. (S)-3-Hydroxyisobutyryl-CoA hydro-lyase, EC 4.2.1.17
   H2O + 2-Methylprop-2-enoyl-CoA <-> (S)-3-Hydroxyisobutyryl-CoA  (system)
   Genes: g3307 or g1729 or g1628 or g2509 or g1178 or g0244
   Note: Included by getKEGGModelFromOrganism (using HMMs)

33. (S)-3-Hydroxyisobutyryl-CoA hydrolase, EC 3.1.2.4
   H2O + (S)-3-Hydroxyisobutyryl-CoA <-> CoA + (S)-3-Hydroxyisobutyrate  (system)
   Genes: g0244
   Note: Included by getKEGGModelFromOrganism (using HMMs)

34. 3-methylbutanoyl-CoA:electron-transfer flavoprotein 2,3-oxidoreductase, EC 1.3.8.4, 1.3.8.7
   FAD + 3-Methylbutanoyl-CoA <-> FADH2 + 3-Methylcrotonyl-CoA  (system)
   Genes: g0245 or g3297 or g0252
   Note: Included by getKEGGModelFromOrganism (using HMMs)

35. 3-hydroxyisovaleryl-CoA hydro-lyase, EC 4.2.1.17
   3-Hydroxyisovaleryl-CoA <-> H2O + 3-Methylcrotonyl-CoA  (system)
   Genes: g3307 or g1729 or g1628 or g2509 or g1178 or g0244
   Note: Included by getKEGGModelFromOrganism (using HMMs)

36. enzyme N6-(dihydrolipoyl)lysine:NAD+ oxidoreductase, EC 1.8.1.4
   NAD+ + Enzyme N6-(dihydrolipoyl)lysine <-> NADH + H+ + Enzyme N6-(lipoyl)lysine  (system)
   Genes: g3033 or g2494
   Note: Included by getKEGGModelFromOrganism (using HMMs)

Subsystem: Valine, leucine and isoleucine degradation